One subsystem of Lreu_draft_3_refined_part02 (Lactobacillus_reuteri_MM41A_GEM), a genome-scale metabolic model of Limosilactobacillus reuteri: 3 reactions and 5 genes.
The model file names no subsystems; reactions are grouped by the subsystem or pathway that their identifiers have in BiGG, VMH, KEGG or MetaCyc, so a group may be only a fragment of its pathway.

1. Adenylate kinase (Inorganic triphosphate), EC 2.7.4.3
   AMP + Inorganic triphosphate <=> ADP + Diphosphate  (cytosol)
   Genes: MBLCLPDI_01614
   MetaNetX MNXR95451

2. CTP synthase  NH3, EC 6.3.4.2
   ATP + Ammonium + UTP => ADP + CTP + 2 H+ + Phosphate  (cytosol)
   Genes: MBLCLPDI_00248 or MBLCLPDI_02105
   Rhea 16597, 16598; KEGG R00571; MetaNetX MNXR96944

3. Dihydoorotic acid dehydrogenase NAD
   (S)-Dihydroorotate + NAD+ <=> H+ + NADH + Orotate  (cytosol)
   Genes: LLMG_RS05610_missing and MBLCLPDI_00131

Subsystem: Nucleotide Metabolism